ecModel_batch (SysBioChalmers/EnzymeConstrained_humanModels): Vitamin D metabolism
Organism: Homo sapiens
47 reactions and 4 genes.

1. HMR 2114
   provitamin D3 -> vitamin D3  (cytosol)

2. (No1)
   H+ [cytosol] + NADPH [cytosol] + O2 [cytosol] + vitamin D3 [cytosol] + 0.034722 prot_Q6VVX0 [extracellular] -> calcidiol [cytosol] + H2O [cytosol] + NADP+ [cytosol]
   Genes: CYP2R1

3. (arm)
   calcidiol + H+ + NADPH + O2 -> pmet_HMR_2129  (cytosol)
   Genes: COQ6 or CYP4V2

4. (No1)
   1.177e-05 prot_Q9Y2Z9 [extracellular] + pmet_HMR_2129 [cytosol] -> 23s,25-dihydroxyvitamin D3 [cytosol] + H2O [cytosol] + NADP+ [cytosol]
   Genes: COQ6

5. (arm)
   23s,25-dihydroxyvitamin D3 + H+ + NADH + O2 -> pmet_HMR_2131  (cytosol)
   Genes: COQ6 or CYP4V2

6. (No1)
   0.00099206 prot_Q9Y2Z9 [extracellular] + pmet_HMR_2131 [cytosol] -> 23S,25,26-trihydroxyvitamin D3 [cytosol] + H2O [cytosol] + NAD+ [cytosol]
   Genes: COQ6

7. (arm)
   23S,25,26-trihydroxyvitamin D3 + O2 -> pmet_HMR_2133  (cytosol)
   Genes: COQ6 or CYP4V2

8. (No1)
   1.7147e-05 prot_Q9Y2Z9 [extracellular] + pmet_HMR_2133 [cytosol] -> 25-hydroxyvitamin D3-26,23-lactol [cytosol] + H2O2 [cytosol]
   Genes: COQ6

9. (arm)
   25-hydroxyvitamin D3-26,23-lactol + O2 -> pmet_HMR_2135  (cytosol)
   Genes: COQ6 or CYP4V2

10. (No1)
   1.7147e-05 prot_Q9Y2Z9 [extracellular] + pmet_HMR_2135 [cytosol] -> 25-hydroxyvitamin D3-26,23-lactone [cytosol] + H2O2 [cytosol]
   Genes: COQ6

11. (No2)
   1.7147e-05 prot_Q6ZWL3 [extracellular] + pmet_HMR_2135 [cytosol] -> 25-hydroxyvitamin D3-26,23-lactone [cytosol] + H2O2 [cytosol]
   Genes: CYP4V2

12. (No2)
   1.7147e-05 prot_Q6ZWL3 [extracellular] + pmet_HMR_2133 [cytosol] -> 25-hydroxyvitamin D3-26,23-lactol [cytosol] + H2O2 [cytosol]
   Genes: CYP4V2

13. (No2)
   0.00099206 prot_Q6ZWL3 [extracellular] + pmet_HMR_2131 [cytosol] -> 23S,25,26-trihydroxyvitamin D3 [cytosol] + H2O [cytosol] + NAD+ [cytosol]
   Genes: CYP4V2

14. (No2)
   1.177e-05 prot_Q6ZWL3 [extracellular] + pmet_HMR_2129 [cytosol] -> 23s,25-dihydroxyvitamin D3 [cytosol] + H2O [cytosol] + NADP+ [cytosol]
   Genes: CYP4V2

15. (No1)
   calcidiol [cytosol] + H+ [cytosol] + NADPH [cytosol] + O2 [cytosol] + 0.039683 prot_Q07973 [extracellular] -> (24R)-24,25-dihydroxycalciol [cytosol] + H2O [cytosol] + NADP+ [cytosol]
   Genes: CYP24A1

16. (No1)
   (24R)-24,25-dihydroxycalciol [cytosol] + H+ [cytosol] + NADH [cytosol] + O2 [cytosol] + 0.039683 prot_Q07973 [extracellular] -> calcitetrol [cytosol] + H2O [cytosol] + NAD+ [cytosol]
   Genes: CYP24A1

17. (arm)
   calcitetrol + H+ + NADPH + O2 -> pmet_HMR_2142  (cytosol)
   Genes: COQ6 or CYP4V2

18. (No1)
   1.177e-05 prot_Q9Y2Z9 [extracellular] + pmet_HMR_2142 [cytosol] -> 24-oxo-1alpha,25-dihydroxyvitamin D3 [cytosol] + 2 H2O [cytosol] + NADP+ [cytosol]
   Genes: COQ6

19. (arm)
   24-oxo-1alpha,25-dihydroxyvitamin D3 + H+ + NADPH + O2 -> pmet_HMR_2144  (cytosol)
   Genes: COQ6 or CYP4V2

20. (No1)
   1.177e-05 prot_Q9Y2Z9 [extracellular] + pmet_HMR_2144 [cytosol] -> 24-oxo-1alpha,23,25-trihydroxyvitamin D3 [cytosol] + H2O [cytosol] + NADP+ [cytosol]
   Genes: COQ6

21. (No2)
   1.177e-05 prot_Q6ZWL3 [extracellular] + pmet_HMR_2144 [cytosol] -> 24-oxo-1alpha,23,25-trihydroxyvitamin D3 [cytosol] + H2O [cytosol] + NADP+ [cytosol]
   Genes: CYP4V2

22. (No2)
   1.177e-05 prot_Q6ZWL3 [extracellular] + pmet_HMR_2142 [cytosol] -> 24-oxo-1alpha,25-dihydroxyvitamin D3 [cytosol] + 2 H2O [cytosol] + NADP+ [cytosol]
   Genes: CYP4V2

23. (No1)
   25-hydroxyvitamin D2 [mitochondria] + H+ [mitochondria] + NADPH [mitochondria] + O2 [mitochondria] + 0.039683 prot_Q07973 [extracellular] -> 24R,25-dihyoxyvitamin D2 [mitochondria] + H2O [mitochondria] + NADP+ [mitochondria]
   Genes: CYP24A1

24. (arm)
   23s,25-dihydroxyvitamin D3 + H2O + NADP+ -> pmet_HMR_2130  (mitochondria)
   Genes: COQ6 or CYP4V2

25. (No1)
   6.5669e-06 prot_Q9Y2Z9 [extracellular] + pmet_HMR_2130 [mitochondria] -> calcidiol [mitochondria] + H+ [mitochondria] + NADPH [mitochondria] + O2 [mitochondria]
   Genes: COQ6

26. (No1)
   calcidiol [mitochondria] + H+ [mitochondria] + NADPH [mitochondria] + O2 [mitochondria] + 0.039683 prot_Q07973 [extracellular] -> (24R)-24,25-dihydroxycalciol [mitochondria] + H2O [mitochondria] + NADP+ [mitochondria]
   Genes: CYP24A1

27. (No1)
   (24R)-24,25-dihydroxycalciol [mitochondria] + H+ [mitochondria] + NADH [mitochondria] + O2 [mitochondria] + 0.039683 prot_Q07973 [extracellular] -> calcitetrol [mitochondria] + H2O [mitochondria] + NAD+ [mitochondria]
   Genes: CYP24A1

28. (arm)
   calcitetrol + H+ + NADPH + O2 -> pmet_HMR_2143  (mitochondria)
   Genes: COQ6 or CYP4V2

29. (No1)
   1.177e-05 prot_Q9Y2Z9 [extracellular] + pmet_HMR_2143 [mitochondria] -> 24-oxo-1alpha,25-dihydroxyvitamin D3 [mitochondria] + 2 H2O [mitochondria] + NADP+ [mitochondria]
   Genes: COQ6

30. (arm)
   24-oxo-1alpha,25-dihydroxyvitamin D3 + H+ + NADPH + O2 -> pmet_HMR_2145  (mitochondria)
   Genes: COQ6 or CYP4V2

31. (No1)
   1.177e-05 prot_Q9Y2Z9 [extracellular] + pmet_HMR_2145 [mitochondria] -> 24-oxo-1alpha,23,25-trihydroxyvitamin D3 [mitochondria] + H2O [mitochondria] + NADP+ [mitochondria]
   Genes: COQ6

32. (No2)
   1.177e-05 prot_Q6ZWL3 [extracellular] + pmet_HMR_2145 [mitochondria] -> 24-oxo-1alpha,23,25-trihydroxyvitamin D3 [mitochondria] + H2O [mitochondria] + NADP+ [mitochondria]
   Genes: CYP4V2

33. (No2)
   1.177e-05 prot_Q6ZWL3 [extracellular] + pmet_HMR_2143 [mitochondria] -> 24-oxo-1alpha,25-dihydroxyvitamin D3 [mitochondria] + 2 H2O [mitochondria] + NADP+ [mitochondria]
   Genes: CYP4V2

34. RE1309M (No1)
   (24R)-24,25-dihydroxycalciol [mitochondria] + H+ [mitochondria] + NADH [mitochondria] + O2 [mitochondria] + 0.039683 prot_Q07973 [extracellular] -> 23S,25,26-trihydroxyvitamin D3 [mitochondria] + H2O [mitochondria] + NAD+ [mitochondria]
   Genes: CYP24A1

35. (arm)
   23S,25,26-trihydroxyvitamin D3 + O2 -> pmet_HMR_2134  (mitochondria)
   Genes: COQ6 or CYP4V2

36. (No1)
   1.7147e-05 prot_Q9Y2Z9 [extracellular] + pmet_HMR_2134 [mitochondria] -> 25-hydroxyvitamin D3-26,23-lactol [mitochondria] + H2O2 [mitochondria]
   Genes: COQ6

37. (arm)
   25-hydroxyvitamin D3-26,23-lactol + O2 -> pmet_HMR_2136  (mitochondria)
   Genes: COQ6 or CYP4V2

38. (No1)
   1.7147e-05 prot_Q9Y2Z9 [extracellular] + pmet_HMR_2136 [mitochondria] -> 25-hydroxyvitamin D3-26,23-lactone [mitochondria] + H2O2 [mitochondria]
   Genes: COQ6

39. (No2)
   1.7147e-05 prot_Q6ZWL3 [extracellular] + pmet_HMR_2136 [mitochondria] -> 25-hydroxyvitamin D3-26,23-lactone [mitochondria] + H2O2 [mitochondria]
   Genes: CYP4V2

40. (No2)
   1.7147e-05 prot_Q6ZWL3 [extracellular] + pmet_HMR_2134 [mitochondria] -> 25-hydroxyvitamin D3-26,23-lactol [mitochondria] + H2O2 [mitochondria]
   Genes: CYP4V2

41. (reversible) (arm)
   calcidiol + H+ + NADPH + O2 -> pmet_HMR_2130_REV  (mitochondria)
   Genes: COQ6 or CYP4V2

42. (reversible) (No1)
   1.177e-05 prot_Q9Y2Z9 [extracellular] + pmet_HMR_2130_REV [mitochondria] -> 23s,25-dihydroxyvitamin D3 [mitochondria] + H2O [mitochondria] + NADP+ [mitochondria]
   Genes: COQ6

43. (arm)
   23s,25-dihydroxyvitamin D3 + H+ + NADH + O2 -> pmet_HMR_2132  (mitochondria)
   Genes: COQ6 or CYP4V2

44. (No1)
   0.00099206 prot_Q9Y2Z9 [extracellular] + pmet_HMR_2132 [mitochondria] -> 23S,25,26-trihydroxyvitamin D3 [mitochondria] + H2O [mitochondria] + NAD+ [mitochondria]
   Genes: COQ6

45. (No2)
   0.00099206 prot_Q6ZWL3 [extracellular] + pmet_HMR_2132 [mitochondria] -> 23S,25,26-trihydroxyvitamin D3 [mitochondria] + H2O [mitochondria] + NAD+ [mitochondria]
   Genes: CYP4V2

46. (reversible) (No2)
   1.177e-05 prot_Q6ZWL3 [extracellular] + pmet_HMR_2130_REV [mitochondria] -> 23s,25-dihydroxyvitamin D3 [mitochondria] + H2O [mitochondria] + NADP+ [mitochondria]
   Genes: CYP4V2

47. (No2)
   6.5669e-06 prot_Q6ZWL3 [extracellular] + pmet_HMR_2130 [mitochondria] -> calcidiol [mitochondria] + H+ [mitochondria] + NADPH [mitochondria] + O2 [mitochondria]
   Genes: CYP4V2

Genes: CYP2R1, COQ6, CYP4V2, CYP24A1